One subsystem of 1225197.5 (emmamglass/PATHGENN), a genome-scale metabolic model of Streptococcus mutans B04Sm5: 3 reactions and 1 gene.
The model file names no subsystems; reactions are grouped by the subsystem or pathway that their identifiers have in BiGG, VMH, KEGG or MetaCyc, so a group may be only a fragment of its pathway.
The model names genes by KEGG entries, such as bmed:GYM46_11365. These are probably homologs, not this organism's own genes.

1. Acyl-Coa Oxidase, EC 1.3.3.6
   Myristoyl-CoA + O2 -> (2E)-Tetradecenoyl-CoA + H2O2  (cytosol)
   Genes: bmed:GYM46_11365

2. Acyl-Coa Oxidase, EC 1.3.3.6
   O2 + Palmitoyl-CoA -> (2E)-Hexadecenoyl-CoA + H2O2  (cytosol)
   Genes: bmed:GYM46_11365

3. Acyl-Coa Oxidase, EC 1.3.3.6
   Hexanoyl-CoA + O2 -> (2E)-Hexenoyl-CoA + H2O2  (cytosol)
   Genes: bmed:GYM46_11365

Subsystem: fatty acid beta-oxidation II (peroxisome)